Heme synthesis in Salmonella enterica subsp enterica serovar Hadar str 2012K 0272
Subsystem of AGORA2 Salmonella enterica subsp enterica serovar Hadar str 2012K 0272, a genome-scale metabolic model of Salmonella enterica subsp enterica serovar Hadar str 2012K 0272, version 2.01. It holds 9 reactions and 11 genes.

1. Ferrochelatase, Cytosol (FCLTc)
   Fe2+ + Protoporphyrin → 2 H+ + Protoheme  (cytosol)
   Genes: L092_RS0123230

2. Heme O synthase (HEMEOS), EC 2.5.1.-
   Farnesyl diphosphate + H2O + Protoheme → Heme O + Diphosphate  (cytosol)
   Genes: L092_RS0111175

3. glutamate-1-semialdehyde aminotransferase (G1SAT), EC 5.4.3.8
   L-Glutamate 1-semialdehyde ⇌ 5-Amino-4-oxopentanoate  (cytosol)
   Genes: L092_RS0116220

4. Porphobilinogen Synthase (PPBNGS), EC 4.2.1.24
   2 5-Amino-4-oxopentanoate → 2 H2O + H+ + Porphobilinogen  (cytosol)
   Genes: L092_RS0111525

5. Hydroxymethylbilane Synthase (HMBS), EC 2.5.1.61, 4.3.1.8
   H2O + 4 Porphobilinogen → Hydroxymethylbilane + 4 Ammonium  (cytosol)
   Genes: L092_RS0108490

6. Uroporphyrinogen-Iii Synthase (UPP3S), EC 4.2.1.75
   Hydroxymethylbilane → H2O + Uroporphyrinogen III  (cytosol)
   Genes: (WP_000025491.1 or L092_RS0108485) or (L092_RS0111535 or WP_001272706.1)

7. Uroporphyrinogen Decarboxylase (Uroporphyrinogen Iii) (UPPDC1), EC 4.1.1.37
   4 H+ + Uroporphyrinogen III → 4 CO2 + Coproporphyrinogen III  (cytosol)
   Genes: L092_RS0111930

8. Coproporphyrinogen Oxidase (O2 Required) (CPPPGO), EC 1.3.3.3
   Coproporphyrinogen III + 2 H+ + O2 → 2 CO2 + 2 H2O + Protoporphyrinogen IX  (cytosol)
   Genes: L092_RS0116775

9. uroporphyrinogen decarboxylase (uroporphyrinogen I) (UPPDC2b), EC 4.1.1.37
   UroporphyrinogenI + 4 H+ → 4 CO2 + Coproporphyrinogen I  (cytosol)
   Genes: L092_RS0111930

Genes: L092_RS0116775, L092_RS0123230, L092_RS0116220, L092_RS0111175, L092_RS0108490, L092_RS0111525, WP_000025491.1, L092_RS0108485, L092_RS0111535, WP_001272706.1, L092_RS0111930